AGORA2 Lactobacillus ruminis ATCC 27782: Bile acid metabolism
Organism: Lactobacillus ruminis ATCC 27782
7 reactions and 8 genes.
Reactions are grouped by the subsystem they have in other AGORA2 strains.

- 7alpha,12alpha-Dihydroxy-3-oxochol-4-enoate <-> H2O + 12alpha-Hydroxy-3-oxochola-4,6-dienoate in the cytoplasm. 7alpha,12alpha-dihydroxy-3-oxochol-4-enoate hydro-lyase, encoded by eno.
- glycochenodeoxycholate + H2O -> chenodeoxycholate + Glycine + H+ in the extracellular. Glycochenodeoxycholate hydrolysis by bile salt hydrolase (EC 3.5.1.24), encoded by 1069534.5.200.peg.
- glycocholate + H2O -> Cholate + Glycine + H+ in the extracellular. Glycocholate hydrolysis by bile salt hydrolase (EC 3.5.1.24), encoded by 1069534.5.200.peg.
- Glycodeoxycholic Acid + H2O -> deoxycholic acid + Glycine + H+ in the extracellular. Glycodeoxycholate hydrolysis by bile salt hydrolase (EC 3.5.1.24), encoded by LRC_RS04595 or LRC_RS02680 or LRC_RS12145 or WP_014072744.1 or LRC_RS07485 or LRC_RS04595 or LRC_RS10170.
- H2O + taurochenodeoxycholate -> chenodeoxycholate + H+ + Taurine in the extracellular. Taurochenodeoxycholate hydrolysis by bile salt hydrolase (EC 3.5.1.24, EC 3.5.1.74), encoded by 1069534.5.200.peg.
- H2O + taurocholate -> Cholate + H+ + Taurine in the extracellular. Taurocholate hydrolysis by bile salt hydrolase (EC 3.5.1.24), encoded by 1069534.5.200.peg.
- H2O + Taurodeoxycholic acid -> deoxycholic acid + Taurine in the extracellular. Taurodeoxycholate hydrolysis by bile salt hydrolase (EC 3.5.1.24), encoded by LRC_RS07485 or LRC_RS12145 or WP_014072744.1 or LRC_RS10170 or LRC_RS04595 or LRC_RS02680 or LRC_RS04595.